Path2Models BMID000000140700: Biosynthesis of type II polyketide products
Organism: Burkholderia pseudomallei (strain K96243)
2 reactions and 4 genes.
The model assigns no subsystems; reactions are grouped by the KEGG pathway of their KEGG reaction, so a group may be only a fragment of its pathway. Arrows are two-way because the pipeline did not curate directions.

1. 4-keto-anhydrotetracycline:FADH2 oxidoreductase (7-halogenating), EC 1.14.14.-
   2 H2O + FAD + 4-Dedimethylamine-4-oxo-anhydro-7-Cl-tetracycline <-> H(+) + FADH2 + dioxygen + Cl(-) + 4-Dedimethylamino-4-oxo-anhydrotetracycline  (intracellular)
   Genes: BPSS1010

2. FMNH2:NAD+ oxidoreductase, EC 1.5.1.-, 1.5.1.29, 1.5.1.39, 1.5.1.41, 1.5.1.42
   2 H(+) + NADH(2-) + flavin mononucleotide <-> FMNH2 + NAD(+)  (intracellular)
   Genes: BPSS1427 or MetaCyc_GJNI_4100_MONOMER or MetaCyc_GJNI_4272_MONOMER

Genes: BPSS1010, BPSS1427, MetaCyc_GJNI_4100_MONOMER, MetaCyc_GJNI_4272_MONOMER